# Vitamin B6 metabolism - Corynebacterium pseudotuberculosis CS_10
KEGG pathway cpsu00750
Organism: Corynebacterium pseudotuberculosis CS_10 (Prokaryotes > Bacteria > Actinomycetota > Corynebacterium)
The steps and any description are KEGG's general ones. This genome's genes are matched to them by orthology.
Class: Metabolism > Metabolism of cofactors and vitamins

Reactions:
  2-Oxo-3-hydroxy-4-phosphobutanoate <=> O-Phospho-4-hydroxy-L-threonine. O-Phospho-4-hydroxy-L-threonine + 2-Oxoglutarate <=> 2-Oxo-3-hydroxy-4-phosphobutanoate + L-Glutamate (R05085, EC 2.6.1.52). Catalysed by phosphoserine aminotransferase: CPTB_00379.
  D-Ribose 5-phosphate + D-Glyceraldehyde 3-phosphate + L-Glutamine => Pyridoxal phosphate. D-Ribose 5-phosphate + D-Glyceraldehyde 3-phosphate + L-Glutamine <=> Pyridoxal phosphate + L-Glutamate + 3 H2O + Orthophosphate (R10089, EC 4.3.3.6). Catalysed by pyridoxal 5'-phosphate synthase pdxS subunit: CPTB_00875; pyridoxal 5'-phosphate synthase pdxT subunit: CPTB_00874.
  O-Phospho-4-hydroxy-L-threonine => 4-Hydroxy-L-threonine. O-Phospho-4-hydroxy-L-threonine + H2O <=> 4-Hydroxy-L-threonine + Orthophosphate (R05086, EC 4.2.3.1). Catalysed by threonine synthase: CPTB_01691.
  Pyridoxal => Pyridoxal phosphate. ATP + Pyridoxal <=> ADP + Pyridoxal phosphate (R00174, EC 2.7.1.35). Catalysed by pyridoxine kinase: CPTB_01644.
  Pyridoxine => Pyridoxine phosphate. ATP + Pyridoxine <=> ADP + Pyridoxine phosphate (R01909, EC 2.7.1.35). Catalysed by pyridoxine kinase: CPTB_01644.
  Pyridoxamine => Pyridoxamine phosphate. ATP + Pyridoxamine <=> ADP + Pyridoxamine phosphate (R02493, EC 2.7.1.35). Catalysed by pyridoxine kinase: CPTB_01644.

Modules complete in this genome:
  Pyridoxal phosphate biosynthesis, R5P + glyceraldehyde-3P + glutamine => pyridoxal-P (M00916)
